L-isoleucine biosynthesis II in Streptococcus gallolyticus subsp. gallolyticus DSM 16831
Subsystem of Generated by homology with MetaCyc database (JunGeng/Microbiota-D3), a genome-scale metabolic model of Streptococcus gallolyticus subsp. gallolyticus DSM 16831. It holds 4 reactions and 4 genes.

reaction | equation | compartment | EC | gene rule | PMID
2,3-dihydroxy-3-methylvalerate hydro-lyase;(R)-2,3-dihydroxy-3-methylpentanoate dehydratase;dihydroxy-acid dehydratase | (R)-2,3-dihydroxy-3-methylpentanoate -> (S)-3-methyl-2-oxopentanoate + H2O | system | 4.2.1.9 | WP_077496190.1 | -
(S)-2-aceto-2-hydroxybutanoate synthase;acetohydroxybutanoate synthase;pyruvate:2-oxobutanoate acetaldehydetransferase (decarboxylating) | 2-oxobutanoate + H+ + pyruvate -> (S)-2-aceto-2-hydroxybutanoate + CO2 | system | 2.2.1.6 | FOC63_RS05495 or ilvN | -
(R)-2-methylmalate hydro-lyase (2-methylmaleate-forming) | (R)-citramalate <-> citraconate + H2O | system | 4.2.1.35 | WP_012961743.1 | -
beta-methyl-D-malate hydro-lyase (2-methylmaleate-forming) | citraconate + H2O -> (2R,3S)-3-methylmalate | system | - | WP_012961743.1 | -

Genes: WP_077496190.1, FOC63_RS05495, ilvN, WP_012961743.1